NAD Metabolism in Staphylococcus sciuri FDAARGOS 285
Subsystem of EMBL GEMs Staphylococcus sciuri FDAARGOS 285, a genome-scale metabolic model of Staphylococcus sciuri FDAARGOS 285. It holds 3 reactions and 2 genes.
The model file names no subsystems; reactions are grouped by the subsystem or pathway that their identifiers have in BiGG, VMH, KEGG or MetaCyc, so a group may be only a fragment of its pathway.

reaction | equation | compartment | EC | gene rule | PMID
NMNHYD: Nicotinamide ribonucleotide phosphohydrolase | H2O + NMN → Phosphate + N Ribosylnicotinamide C11H15N2O5 | cytosol | 3.1.3.5 | WP_088592441.1 or WP_088592466.1 | -
NICRNS: Nicotinate D-ribonucleotide synthase (ATP) | ATP + Nicotinate D-ribonucleoside → ADP + H+ + Nicotinate D-ribonucleotide | cytosol | 2.7.1.173 | WP_088592441.1 | -
NT5C: 5'-nucleotidase | H2O + Nicotinate D-ribonucleotide → Phosphate + Nicotinate D-ribonucleoside | cytosol | 3.1.3.5 | WP_088592466.1 | -